Path2Models BMID000000140682: Carbon fixation pathways in prokaryotes
Organism: Zygosaccharomyces rouxii (strain ATCC 2623 / CBS 732 / NBRC 1130 / NCYC 568 / NRRL Y-229)
21 reactions and 40 genes.
The model assigns no subsystems; reactions are grouped by the KEGG pathway of their KEGG reaction, so a group may be only a fragment of its pathway. Arrows are two-way because the pipeline did not curate directions.

1. Succinate:CoA ligase (ADP-forming), EC 6.2.1.4, 6.2.1.5
   ADP + phosphate + succinyl-CoA(5-) <=> CoA + succinate(2-) + ATP  (intracellular)
   Genes: ZYRO0D11352g or ZYRO0F13596g

2. Succinate:(acceptor) oxidoreductase, EC 1.3.5.1, 1.3.99.1
   H(+) + succinate(2-) + FAD <=> H(+) + FADH2 + fumarate(2-)  (intracellular)
   Genes: ZYRO0C01056g or ZYRO0C03828g or ZYRO0C10736g or ZYRO0G07788g or ZYRO0G20350g

3. (S)-malate hydro-lyase (fumarate-forming), EC 4.2.1.2
   H2O + fumarate(2-) <=> (S)-malate  (intracellular)
   Genes: ZYRO0C07964g

4. (S)-malate:NAD+ oxidoreductase, EC 1.1.1.299, 1.1.1.37, 1.1.1.38
   H(+) + NADH(2-) + oxaloacetate <=> NAD(+) + (S)-malate  (intracellular)
   Genes: ZYRO0A08470g or ZYRO0C02684g or ZYRO0E00880g

5. 5-methyltetrahydrofolate:NAD+ oxidoreductase, EC 1.5.1.20
   H(+) + NADH(2-) + (6R)-5,10-methylenetetrahydrofolate <=> 5-methyltetrahydrofolate(2-) + NAD(+)  (intracellular)
   Genes: ZYRO0A02838g or ZYRO0E01870g

6. isocitrate hydro-lyase (cis-aconitate-forming), EC 4.2.1.3
   H2O + cis-aconitate(3-) <=> isocitrate(3-)  (intracellular)
   Genes: ZYRO0C17974g or ZYRO0G22154g

7. Isocitrate:NADP+ oxidoreductase (decarboxylating), EC 1.1.1.42
   CO(2) + 2-oxoglutarate + NADPH <=> NADP(+) + isocitrate(3-)  (intracellular)
   Genes: ZYRO0B12496g or ZYRO0E05016g or ZYRO0D02838g or ZYRO0D11220g

8. 3-hydroxypropionate:NADP+ oxidoreductase, EC 1.1.1.-, 1.1.1.298
   H(+) + 3-oxopropanoate + NADPH <=> NADP(+) + 3-hydroxypropanoate  (intracellular)
   Genes: ZYRO0A05742g

9. 5,10-methylenetetrahydrofolate:NADP+ oxidoreductase, EC 1.5.1.5
   (6R)-5,10-methylenetetrahydrofolate + NADP(+) <=> (6R)-5,10-methenyltetrahydrofolate + NADPH  (intracellular)
   Genes: ZYRO0G11550g or ZYRO0G12936g or ZYRO0A11594g

10. 5,10-Methenyltetrahydrofolate 5-hydrolase (decyclizing), EC 3.5.4.9, 6.3.4.3
   H2O + (6R)-5,10-methenyltetrahydrofolate <=> H(+) + 10-formyltetrahydrofolate(2-)  (intracellular)
   Genes: ZYRO0G11550g or ZYRO0G12936g

11. Formate:tetrahydrofolate ligase (ADP-forming), EC 3.5.4.9, 6.3.4.3
   ATP + formate + (6S)-5,6,7,8-tetrahydrofolate <=> 10-formyltetrahydrofolate(2-) + ADP + phosphate  (intracellular)
   Genes: ZYRO0G11550g or ZYRO0G12936g or ZYRO0A09130g or ZYRO0D12056g

12. citrate hydro-lyase (cis-aconitate-forming), EC 4.2.1.3, 4.2.1.4
   H2O + cis-aconitate(3-) <=> citrate  (intracellular)
   Genes: ZYRO0C17974g or ZYRO0G22154g

13. acetyl-CoA:oxaloacetate C-acetyltransferase [(pro-S)-carboxymethyl-forming, ADP-phosphorylating], EC 2.3.3.8, 4.1.3.6
   CoA + citrate + ATP <=> acetyl-CoA(4-) + oxaloacetate + ADP + phosphate  (intracellular)
   Genes: ZYRO0E04290g or ZYRO0F04444g

14. Acetate:CoA ligase (AMP-forming), EC 6.2.1.1
   diphosphate(3-) + AMP + acetyl-CoA(4-) <=> CoA + acetate + ATP  (intracellular)
   Genes: ZYRO0C00682g or ZYRO0F14410g

15. Acetyl-CoA:acetyl-CoA C-acetyltransferase, EC 2.3.1.16, 2.3.1.9
   CoA + acetoacetyl-CoA(4-) <=> 2 acetyl-CoA(4-)  (intracellular)
   Genes: ZYRO0A02728g

16. Acetyl-CoA:carbon-dioxide ligase (ADP-forming), EC 6.4.1.2
   H(+) + malonyl-CoA(5-) + ADP + phosphate <=> acetyl-CoA(4-) + ATP + bicarbonate  (intracellular)
   Genes: ZYRO0D08910g

17. Pyruvate:carbon-dioxide ligase (ADP-forming), EC 6.4.1.1
   pyruvate + ATP + bicarbonate <=> H(+) + oxaloacetate + ADP + phosphate  (intracellular)
   Genes: ZYRO0C04818g

18. phosphate:oxaloacetate carboxy-lyase (adding phosphate;phosphoenolpyruvate-forming), EC 4.1.1.31
   H(+) + oxaloacetate + phosphate <=> CO(2) + H2O + phosphoenolpyruvate  (intracellular)
   Genes: ZYRO0B16456g

19. pyruvate:ferredoxin 2-oxidoreductase (CoA-acetylating), EC 1.2.7.-, 1.2.7.1
   H(+) + CO(2) + reduced ferredoxin + acetyl-CoA(4-) <=> CoA + oxidized ferredoxin + pyruvate  (intracellular)
   Genes: ZYRO0A01144g or ZYRO0A09196g or ZYRO0C02024g or ZYRO0F03542g

20. 2-oxoglutarate:ferredoxin oxidoreductase (decarboxylating), EC 1.2.7.3
   2 H(+) + CO(2) + 2 reduced ferredoxin + succinyl-CoA(5-) <=> CoA + 2 oxidized ferredoxin + 2-oxoglutarate  (intracellular)
   Genes: ZYRO0A01386g or ZYRO0F03542g or ZYRO0F10494g

21. ATP:pyruvate,water phosphotransferase, EC 2.7.9.2
   H2O + pyruvate + ATP <=> 2 H(+) + AMP + phosphoenolpyruvate + phosphate  (intracellular)
   Genes: ZYRO0D04686g